One subsystem of Path2Models BMID000000141367, a genome-scale metabolic model of Methanobrevibacter ruminantium (strain ATCC 35063 / DSM 1093 / JCM 13430 / M1): 3 reactions and 5 genes.
The model assigns no subsystems; reactions are grouped by the KEGG pathway of their KEGG reaction, so a group may be only a fragment of its pathway. Arrows are two-way because the pipeline did not curate directions.

1. D-glyceraldehyde-3-phosphate aldose-ketose-isomerase, EC 5.3.1.1
   glycerone phosphate ⇌ D-glyceraldehyde 3-phosphate  (intracellular)
   Genes: tpiA or MetaCyc_GHDG_1875_MONOMER

2. 1D-myo-inositol-3-phosphate lyase (isomerizing), EC 5.5.1.4
   beta-D-glucose 6-phosphate(2-) ⇌ 1D-myo-inositol 3-phosphate(2-)  (intracellular)
   Genes: MRU_RS09445 or MetaCyc_GHDG_1940_MONOMER

3. 1D-myo-Inositol 3-phosphate phosphohydrolase, EC 3.1.3.25
   H2O + 1D-myo-inositol 3-phosphate(2-) ⇌ myo-inositol + phosphate  (intracellular)
   Genes: MetaCyc_GHDG_1791_MONOMER

Subsystem: Inositol phosphate metabolism